IGbbb08_BG11_FBA_withMedia (igorshribeiro/dissertacao-ufma): Transport
Organism: an organism or community that the file does not name
29 reactions and 33 genes.
The model file names no subsystems; reactions are grouped by the subsystem or pathway that their identifiers have in BiGG, VMH, KEGG or MetaCyc, so a group may be only a fragment of its pathway.

1. Nitrate reductase cytochrome-c type (2 protons translocated)
   3 H+ [extracellular space] + Nitrate [cytosol] + Cytochrome-C-red [cytosol] => H2O [cytosol] + Nitrite [cytosol] + Cytochrome-C-ox [cytosol]
   Genes: gene_3874

2. Lead (Pb+2) ABC transporter
   H2O [cytosol] + ATP [cytosol] + Pb [cytosol] => ADP [cytosol] + Phosphate [cytosol] + H+ [cytosol] + Pb [extracellular space]
   Genes: gene_3189

3. ATP phosphohydrolase (glycerol-3-phosphate-importing), EC 3.6.3.20
   H2O [cytosol] + ATP [cytosol] + Glycerol-3-phosphate [extracellular space] => ADP [cytosol] + Phosphate [cytosol] + H+ [cytosol] + Glycerol-3-phosphate [cytosol]
   Genes: gene_3203

4. Urea-ABC transport
   H2O [cytosol] + ATP [cytosol] + Urea [extracellular space] => ADP [cytosol] + Phosphate [cytosol] + H+ [cytosol] + Urea [cytosol]
   Genes: gene_3676 or gene_4004 or gene_393 or gene_2634 or gene_3570

5. hexanesulfonate transport via ABC system
   H2O [cytosol] + ATP [cytosol] + hexanesulfonate [extracellular space] => ADP [cytosol] + Phosphate [cytosol] + H+ [cytosol] + hexanesulfonate [cytosol]
   Genes: gene_4141

6. nonpolar-amino-acid-transporting ATPase, EC 3.6.3.22
   H2O [cytosol] + ATP [cytosol] + L-Methionine [extracellular space] => ADP [cytosol] + Phosphate [cytosol] + L-Methionine [cytosol] + H+ [cytosol]
   Genes: gene_1751 and gene_169

7. ATP phosphohydrolase (taurine-importing), EC 3.6.3.36
   H2O [cytosol] + ATP [cytosol] + Taurine [extracellular space] => ADP [cytosol] + Phosphate [cytosol] + H+ [cytosol] + Taurine [cytosol]
   Genes: gene_4141

8. Gly-Cys ABC transporters, EC 3.A.1.5.-
   H2O [cytosol] + ATP [cytosol] + Gly-Cys [extracellular space] => ADP [cytosol] + Phosphate [cytosol] + H+ [cytosol] + Gly-Cys [cytosol]
   Genes: gene_1777

9. K(+)-importing ATPase, EC 3.6.3.10, 3.6.3.12
   H2O [cytosol] + ATP [cytosol] + K+ [extracellular space] => ADP [cytosol] + Phosphate [cytosol] + H+ [cytosol] + K+ [cytosol]
   Genes: gene_83 or gene_483 or gene_666

10. ZN2t4
   Zn2+ [cytosol] + H+ [extracellular space] + K+ [extracellular space] <=> Zn2+ [extracellular space] + H+ [cytosol] + K+ [cytosol]
   Genes: gene_542

11. sulfate-transporting ATPase, EC 3.6.3.25
   H2O [cytosol] + ATP [cytosol] + Sulfate [extracellular space] => ADP [cytosol] + Phosphate [cytosol] + Sulfate [cytosol] + H+ [cytosol]
   Genes: gene_1302 or (gene_2230 and gene_4113 and gene_2956 and gene_3006 and gene_3926 and gene_296 and gene_2428 and gene_3270 and gene_3725)

12. ATP phosphohydrolase (ferric-ion-transporting), EC 3.6.3.30
   H2O [cytosol] + ATP [cytosol] + fe3 [extracellular space] => ADP [cytosol] + Phosphate [cytosol] + H+ [cytosol] + fe3 [cytosol]

13. manganese transport in via proton symport, EC 2.A.55.-.-
   Mn2+ [extracellular space] + H+ [extracellular space] => Mn2+ [cytosol] + H+ [cytosol]
   Genes: gene_3366

14. cadminum transport out via antiport
   H+ [extracellular space] + K+ [extracellular space] + Cd2+ [cytosol] <=> H+ [cytosol] + K+ [cytosol] + Cd2+ [extracellular space]
   Genes: gene_542

15. cysteate transport via ABC system
   H2O [cytosol] + ATP [cytosol] + L-Cysteate [extracellular space] => ADP [cytosol] + Phosphate [cytosol] + H+ [cytosol] + L-Cysteate [cytosol]
   Genes: gene_4141

16. MOPS transport via ABC system
   H2O [cytosol] + ATP [cytosol] + MOPS [extracellular space] => ADP [cytosol] + Phosphate [cytosol] + H+ [cytosol] + MOPS [cytosol]
   Genes: gene_4141

17. cytochrome-c oxidase (H+/e- = 2), EC 1.9.3.1
   0.5 O2 [cytosol] + 6 H+ [cytosol] + 2 Cytochrome c2+ [cytosol] => H2O [cytosol] + 4 H+ [extracellular space] + 2 Cytochrome c3+ [cytosol]
   Genes: gene_3509 and gene_371 and gene_3939

18. Biotin ABC transporter
   H2O [cytosol] + ATP [cytosol] + BIOT [extracellular space] => ADP [cytosol] + Phosphate [cytosol] + H+ [cytosol] + BIOT [cytosol]
   Genes: gene_173

19. ABC-type manganese permease complex, EC 3.6.3.35
   H2O [cytosol] + ATP [cytosol] + Mn2+ [extracellular space] => ADP [cytosol] + Phosphate [cytosol] + Mn2+ [cytosol] + H+ [cytosol]
   Genes: gene_1172 and gene_3493

20. L-valine transport in via proton symport
   L-Valine [extracellular space] + H+ [extracellular space] <=> L-Valine [cytosol] + H+ [cytosol]

21. Branched chain amino acid:H+ symporter (Leucine)
   H+ [extracellular space] + L-Leucine [extracellular space] <=> L-Leucine [cytosol] + H+ [cytosol]

22. Heme transport via ABC system
   Heme [extracellular space] + ATP [cytosol] + H2O [cytosol] <=> ADP [cytosol] + Heme [cytosol] + H+ [cytosol] + Phosphate [cytosol]

23. Pyridoxal transport
   Pyridoxal [extracellular space] <=> Pyridoxal [cytosol]

24. riboflavin transport in via proton symport
   Riboflavin [extracellular space] + H+ [extracellular space] <=> Riboflavin [cytosol] + H+ [cytosol]

25. HISt2
   H+ [extracellular space] + L-Histidine [extracellular space] <=> H+ [cytosol] + L-Histidine [cytosol]

26. folate transport via proton simport
   H+ [extracellular space] + Folate [extracellular space] <=> H+ [cytosol] + Folate [cytosol]

27. Tetradecanoate transport via proton symport
   Myristic acid [extracellular space] + H+ [extracellular space] => H+ [cytosol] + Myristic acid [cytosol]

28. Copper-transporting ATPase, EC 3.6.3.4, 3.6.3.-
   H2O [cytosol] + ATP [cytosol] + Cu2+ [cytosol] => ADP [cytosol] + Phosphate [cytosol] + Cu2+ [extracellular space] + H+ [cytosol]
   Genes: gene_3189

29. Copper transport via ABC system
   H2O [cytosol] + ATP [cytosol] + Cu2+ [extracellular space] => ADP [cytosol] + Phosphate [cytosol] + Cu2+ [cytosol] + H+ [cytosol]
   Genes: gene_3189